D-Alanine metabolism in Streptococcus pyogenes M1 476
Subsystem of 1207470.4 (emmamglass/PATHGENN), a genome-scale metabolic model of Streptococcus pyogenes M1 476. It holds 3 reactions and 4 genes.
The model file names no subsystems; reactions are grouped by the subsystem or pathway that their identifiers have in BiGG, VMH, KEGG or MetaCyc, so a group may be only a fragment of its pathway.
The model names genes by KEGG entries, such as spy:SPy_1802. These are probably homologs, not this organism's own genes.

1. ALAR, EC 5.1.1.1
   L-Alanine <=> D-Alanine  (cytosol)
   Genes: spy:SPy_1802

2. ALAALAr, EC 6.3.2.4
   ATP + 2 D-Alanine => ADP + Phosphate + H+ + Ala-Ala  (cytosol)
   Genes: spy:SPy_1421

3. D-Alanine:poly(ribitol phosphate) ligase (AMP-forming), EC 6.1.1.13
   (Ribitol phosphate)n + ATP + D-Alanine <=> O-D-Alanyl-poly(ribitol phosphate) + PPi + AMP + H+  (cytosol)
   Genes: spy:SPy_1312 or spy:SPy_1310

Genes: spy:SPy_1802, spy:SPy_1421, spy:SPy_1312, spy:SPy_1310